Cardiolipin Biosynthesis CL(12:0/21:0/21:0/21:0) (SMP0618348)

Organism: Rattus norvegicus
Category: Metabolite Pathway / Metabolic
Propagated by homology from SMP0191543

Description
Cardiolipin (CL) is an important component of the inner mitochondrial membrane where it constitutes about 20% of the total lipid composition. It is essential for the optimal function of numerous enzymes that are involved in mitochondrial energy metabolism (Wikipedia). Cardiolipin biosynthesis occurs mainly in the mitochondria, but there also exists an alternative synthesis route for CDP-diacylglycerol that takes place in the endoplasmic reticulum. This second route may supplement this pathway. All membrane-localized enzymes are coloured dark green in the image. First, dihydroxyacetone phosphate (or glycerone phosphate) from glycolysis is used by the cytosolic enzyme glycerol-3-phosphate dehydrogenase [NAD(+)] to synthesize sn-glycerol 3-phosphate. Second, the mitochondrial outer membrane enzyme glycerol-3-phosphate acyltransferase esterifies an acyl-group to the sn-1 position of sn-glycerol 3-phosphate to form 1-acyl-sn-glycerol 3-phosphate (lysophosphatidic acid or LPA). Third, the enzyme 1-acyl-sn-glycerol-3-phosphate acyltransferase converts LPA into phosphatidic acid (PA or 1,2-diacyl-sn-glycerol 3-phosphate) by esterifying an acyl-group to the sn-2 position of the glycerol backbone. PA is then transferred to the inner mitochondrial membrane to continue cardiolipin synthesis. Fourth, magnesium-dependent phosphatidate cytidylyltransferase catalyzes the conversion of PA into CDP-diacylglycerol. Fifth, CDP-diacylglycerol--glycerol-3-phosphate 3-phosphatidyltransferase synthesizes phosphatidylglycerophosphate (PGP). Sixth, phosphatidylglycerophosphatase and protein-tyrosine phosphatase dephosphorylates PGP to form phosphatidylglycerol (PG). Last, cardiolipin synthase catalyzes the synthesis of cardiolipin by transferring a phosphatidyl group from a second CDP-diacylglycerol to PG. It requires a divalent metal cation cofactor.

References
PMID 15057822, PMID 22673903, PMID 15489334, PMID 15632090